One subsystem of Lactobacillus animalis KCTC 3501 (Tjmoutinho/Lactobacillus), a genome-scale metabolic model of Ligilactobacillus animalis KCTC 3501 = DSM 20602: 7 reactions and 10 genes.
The model file names no subsystems; reactions are grouped by the subsystem or pathway that their identifiers have in BiGG, VMH, KEGG or MetaCyc, so a group may be only a fragment of its pathway.

1. (R)-Lactate:ferricytochrome-c 2-oxidoreductase, EC 1.1.2.4
   2 Cytochrome c3+ + D-Lactate <=> Pyruvate + 2 H+ + 2 Cytochrome c2+  (cytosol)
   Genes: 930942_._3_._peg_._882

2. (R)-Lactate:NAD+ oxidoreductase, EC 1.1.1.28
   NAD + D-Lactate <=> NADH + Pyruvate + H+  (cytosol)
   Genes: 930942_._3_._peg_._882 or 930942_._3_._peg_._882

3. (S)-Lactate:ferricytochrome-c 2-oxidoreductase, EC 1.1.2.3
   2 Cytochrome c3+ + L-Lactate <=> Pyruvate + 2 H+ + 2 Cytochrome c2+  (cytosol)
   Genes: 930942_._3_._peg_._1406 or 930942_._3_._peg_._574

4. Acetyl-CoA:formate C-acetyltransferase, EC 2.3.1.54
   Acetyl-CoA + Formate <=> CoA + Pyruvate  (cytosol)
   Genes: (930942_._3_._peg_._1630 or 930942_._3_._peg_._238) or (930942_._3_._peg_._1631 or 930942_._3_._peg_._240)

5. oxaloacetate carboxy-lyase (pyruvate-forming), EC 1.1.1.38, 1.1.1.40, 4.1.1.112
   Oxaloacetate + H+ => CO2 + Pyruvate  (cytosol)
   Genes: 930942_._3_._peg_._986

6. (S)-malate:NAD+ oxidoreductase (decarboxylating), EC 1.1.1.38, 1.1.1.39
   NAD + L-Malate => NADH + CO2 + Pyruvate  (cytosol)
   Genes: 930942_._3_._peg_._1319

7. (S)-lactate acetaldehyde-lyase (formate-forming), EC 4.1.2.36
   L-Lactate <=> Formate + Acetaldehyde  (cytosol)
   Genes: 930942_._3_._peg_._1044

Genes: 930942_._3_._peg_._882, 930942_._3_._peg_._986, 930942_._3_._peg_._1406, 930942_._3_._peg_._574, 930942_._3_._peg_._1319, 930942_._3_._peg_._1044, 930942_._3_._peg_._1630, 930942_._3_._peg_._238, 930942_._3_._peg_._1631, 930942_._3_._peg_._240

Subsystem: Pyruvate metabolism